Riboflavin metabolism in Sulfolobus islandicus (strain M.16.4 / Kamchatka #3)
Subsystem of Path2Models BMID000000141507, a genome-scale metabolic model of Sulfolobus islandicus (strain M.16.4 / Kamchatka #3). It holds 14 reactions and 16 genes.
The model assigns no subsystems; reactions are grouped by the KEGG pathway of their KEGG reaction, so a group may be only a fragment of its pathway. Arrows are two-way because the pipeline did not curate directions.

- H(+) + CDP + flavin mononucleotide <=> riboflavin + CTP(3-) in the intracellular. CTP:riboflavin 5'-phosphotransferase (EC 2.7.1.161), encoded by M164_RS06185 or MetaCyc_GI01_1283_MONOMER. KEGG R08574.
- H(+) + riboflavin + 5-amino-6-(D-ribitylamino)uracil <=> H(+) + 2 6,7-dimethyl-8-(1-D-ribityl)lumazine in the intracellular. 6,7-Dimethyl-8-(1-D-ribityl)lumazine:6,7-dimethyl-8-(1-D-ribityl)lumazine 2,3-butanediyltransferase (EC 2.5.1.9), encoded by ribC or MetaCyc_GI01_1802_MONOMER. KEGG R00066.
- H(+) + 6,7-dimethyl-8-(1-D-ribityl)lumazine + 2 H2O + phosphate <=> H(+) + 1-deoxy-L-glycero-tetrulose 4-phosphate + 5-amino-6-(D-ribitylamino)uracil in the intracellular. 5-amino-6-(D-ribitylamino)uracil butanedionetransferase (EC 2.5.1.78, 2.5.1.9), encoded by ribH or MetaCyc_GI01_1803_MONOMER. KEGG R04457.
- 5-amino-6-(D-ribitylamino)uracil + phosphate <=> 5-amino-6-(5-phospho-D-ribitylamino)uracil + H2O in the intracellular. R07280 (EC 3.1.3.-), no gene assigned. KEGG R07280.
- H(+) + 5-amino-6-(5-phospho-D-ribosylamino)uracil + NADPH <=> 5-amino-6-(5-phospho-D-ribitylamino)uracil + NADP(+) in the intracellular. 5-amino-6-(5-phosphoribitylamino)uracil:NADP+ 1'-oxidoreductase (EC 1.1.1.193), encoded by MetaCyc_GI01_529_MONOMER. KEGG R03458.
- H(+) + NADPH + 2,5-diamino-4-hydroxy-6-(5-phosphonatoribosylamino)pyrimidine(3-) <=> 2,5-diamino-6-(1-D-ribitylamino)pyrimidin-4(3H)-one 5'-phosphate + NADP(+) in the intracellular. 2,5-diamino-6-(5-phospho-D-ribitylamino)pyrimidin-4(3H)-one:NADP+ 1'-oxidoreductase (EC 1.1.1.302), encoded by M164_RS02530. KEGG R09376.
- H(+) + NADH(2-) + 2,5-diamino-4-hydroxy-6-(5-phosphonatoribosylamino)pyrimidine(3-) <=> 2,5-diamino-6-(1-D-ribitylamino)pyrimidin-4(3H)-one 5'-phosphate + NAD(+) in the intracellular. 2,5-diamino-6-(5-phospho-D-ribitylamino)pyrimidin-4(3H)-one:NAD+ 1'-oxidoreductase (EC 1.1.1.302), encoded by M164_RS02530. KEGG R09375.
- 2 H(+) + NADH(2-) + flavin mononucleotide <=> FMNH2 + NAD(+) in the intracellular. FMNH2:NAD+ oxidoreductase (EC 1.5.1.-, 1.5.1.29, 1.5.1.39, 1.5.1.41, 1.5.1.42), encoded by MetaCyc_GI01_777_MONOMER. KEGG R05705.
- 5,6-dimethylbenzimidazole + H2O + D-erythrose 4-phosphate(2-) <=> FMNH2 + dioxygen in the intracellular. R09083 (EC 1.14.99.40), encoded by bluB. KEGG R09083.
- H(+) + 1-deoxy-L-glycero-tetrulose 4-phosphate + formate <=> D-ribulose 5-phosphate(2-) in the intracellular. D-ribulose 5-phosphate formate-lyase (L-3,4-dihydroxybutan-2-one 4-phosphate-forming) (EC 4.1.99.12), encoded by M164_RS08695 or MetaCyc_GI01_1801_MONOMER. KEGG R07281.
- H(+) + flavin mononucleotide + ADP <=> riboflavin + ATP in the intracellular. ATP:riboflavin 5'-phosphotransferase (EC 2.7.1.26), encoded by M164_RS06185. KEGG R00549.
- 3 H2O + GTP <=> 2 H(+) + 2-amino-5-formylamino-6-(1-D-ribosylamino)pyrimidin-4(3H)-one 5'-phosphate + 2 phosphate in the intracellular. GTP 8,9-hydrolase (phosphate-forming) (EC 3.5.4.29), encoded by M164_RS08710 or MetaCyc_GI01_1804_MONOMER. KEGG R07306.
- H2O + 2-amino-5-formylamino-6-(1-D-ribosylamino)pyrimidin-4(3H)-one 5'-phosphate <=> H(+) + formate + 2,5-diamino-4-hydroxy-6-(5-phosphonatoribosylamino)pyrimidine(3-) in the intracellular. 2-amino-5-formylamino-6-(5-phospho-D-ribosylamino)pyrimidin-4(3H)-one amidohydrolase (EC 3.5.1.102), no gene assigned. KEGG R09374.
- H(+) + ATP + flavin mononucleotide <=> diphosphate(3-) + FAD in the intracellular. ATP:FMN adenylyltransferase (EC 2.7.7.2), encoded by M164_RS06190 or MetaCyc_GI01_1284_MONOMER. KEGG R00161.